Organism: Rattus norvegicus
Category: Metabolite Pathway / Metabolic

## Summary
A triglyceride (TG, triacylglycerol, TAG, or triacylglyceride) is an ester derived from glycerol and three fatty acids. Triglycerides are the main constituents of body fat in humans and other animals, as well as vegetable fat. They are also present in the blood to enable the bidirectional transference of adipose fat and blood glucose from the liver, and are a major component of human skin oils (Wikipedia). De novo biosynthesis of triglycerides is also known as the phosphatidic acid pathway, and it is mainly associated with the liver and adipose tissue. All membrane-localized enzymes are coloured dark green in the image. First, dihydroxyacetone phosphate (or glycerone phosphate) from glycolysis is used by the cytosolic enzyme glycerol-3-phosphate dehydrogenase [NAD(+)] to synthesize sn-glycerol 3-phosphate. Second, the mitochondrial outer membrane enzyme glycerol-3-phosphate acyltransferase esterifies an acyl-group to the sn-1 position of sn-glycerol 3-phosphate to form 1-acyl-sn-glycerol 3-phosphate (lysophosphatidic acid or LPA). The next three steps are localized to the endoplasmic reticulum membrane. The enzyme 1-acyl-sn-glycerol-3-phosphate acyltransferase converts LPA into phosphatidic acid (1,2-diacyl-sn-glycerol 3-phosphate) by esterifying an acyl-group to the sn-2 position of the glycerol backbone. Next, magnesium-dependent phosphatidate phosphatase catalyzes the conversion of phosphatidic acid into diacylglycerol. Last, the enzyme diacylglycerol O-acyltransferase synthesizes triacylglycerol from diacylglycerol and a fatty acyl-CoA.

## Reactions and transport
1. NADH + Dihydroxyacetone phosphate + Hydrogen Ion => NAD + Glycerol 3-phosphate; catalysed by Glycerol-3-phosphate dehydrogenase [NAD(+)], cytoplasmic (Gpd1l)
2. Dihomo-gamma-Linolenoyl-CoA + Glycerol 3-phosphate => Coenzyme A + LPA(20:3(8Z,11Z,14Z)/0:0); catalysed by Glycerol-3-phosphate acyltransferase 2, mitochondrial (Gpat2)
3. Transport: LPA(20:3(8Z,11Z,14Z)/0:0) [Mitochondrial Outer Membrane] => LPA(20:3(8Z,11Z,14Z)/0:0) [Endoplasmic Reticulum Membrane]
4. Docosanoyl-CoA + LPA(20:3(8Z,11Z,14Z)/0:0) => Coenzyme A + PA(20:3(8Z,11Z,14Z)/22:0); catalysed by 1-acylglycerol-3-phosphate O-acyltransferase 1
5. Water + PA(20:3(8Z,11Z,14Z)/22:0) => DG(20:3(8Z,11Z,14Z)/22:0/0:0) + Phosphate; catalysed by Lipin 2
6. Docosahexaenoyl-CoA + DG(20:3(8Z,11Z,14Z)/22:0/0:0) => Coenzyme A + TG(20:3(8Z,11Z,14Z)/22:0/22:6(4Z,7Z,10Z,13Z,16Z,19Z)); catalysed by Diacylglycerol O-acyltransferase (Dgat1)

## Linked pathways
Glycolysis via Dihydroxyacetone phosphate

## Proteins
Glycerol-3-phosphate dehydrogenase [NAD(+)] (Gpd1l, D3ZAP9); Glycerol-3-phosphate acyltransferase 2, mitochondrial (Gpat2, D3ZI76); 1-acylglycerol-3-phosphate O-acyltransferase 1; Lipin 2; Diacylglycerol O-acyltransferase 1 (Dgat1, Q9ERM3)

## Metabolites
Coenzyme A; DG(20:3(8Z,11Z,14Z)/22:0/0:0); Dihomo-gamma-Linolenoyl-CoA; Dihydroxyacetone phosphate; Docosahexaenoyl-CoA; Docosanoyl-CoA; Glycerol 3-phosphate; Hydrogen Ion; LPA(20:3(8Z,11Z,14Z)/0:0); NAD; NADH; PA(20:3(8Z,11Z,14Z)/22:0); Phosphate; TG(20:3(8Z,11Z,14Z)/22:0/22:6(4Z,7Z,10Z,13Z,16Z,19Z)); Water

## References
PMID 15057822, PMID 22673903

Pathway: De Novo Triacylglycerol Biosynthesis TG(20:3(8Z,11Z,14Z)/22:0/22:6(4Z,7Z,10Z,13Z,16Z,19Z)) (SMP0092022, PW093043)